Fatty acid activation in Grimontia hollisae ATCC 33564
Subsystem of EMBL GEMs Grimontia hollisae ATCC 33564, a genome-scale metabolic model of Grimontia hollisae ATCC 33564. It holds 3 reactions and 2 genes.
The model file names no subsystems; reactions are grouped by the subsystem or pathway that their identifiers have in BiGG, VMH, KEGG or MetaCyc, so a group may be only a fragment of its pathway.

1. Fatty acid  CoA ligase  hexadecanoate, EC 6.2.1.3
   ATP + CoA + Hexadecanoate (n-C16:0) => AMP + Palmitoyl-CoA (n-C16:0CoA) + Diphosphate  (cytosol)
   Genes: AL542_RS11885 or AL542_RS18875

2. Fatty acid  CoA ligase  hexadecenoate
   ATP + CoA + Hexadecenoate (n-C16:1) => AMP + Hexadecenoyl-CoA (n-C16:1CoA) + Diphosphate  (cytosol)
   Genes: AL542_RS18875

3. Fatty acid  CoA ligase  octadecenoate
   ATP + CoA + Octadecenoate (n-C18:1) => AMP + Octadecenoyl-CoA (n-C18:1CoA) + Diphosphate  (cytosol)
   Genes: AL542_RS18875

Genes: AL542_RS11885, AL542_RS18875